AGORA2 Lactobacillus fermentum CECT 5716: Fatty acid biosynthesis
Organism: Lactobacillus fermentum CECT 5716
3 reactions and 1 gene.
Reactions are grouped by the subsystem they have in other AGORA2 strains.

reaction | equation | compartment | EC | gene rule | PMID
3-Hydroxy-OPC4-CoA :NAD+ Oxidoreductase | 3-Hydroxy-OPC4-CoA + NAD+ ⇌ 3-Oxo-OPC4-CoA + H+ + NADH | cytoplasm | - | LC40_RS05760 | -
3-Hydroxy-OPC6-CoA:NAD+ Oxidoreductase | 3-Hydroxy-OPC6-CoA + NAD+ ⇌ 3-Oxo-OPC6-CoA + H+ + NADH | cytoplasm | - | LC40_RS05760 | -
3-Hydroxy-OPC8-CoA:NAD+ Oxidoreductase | 3-Hydroxy-OPC8-CoA + NAD+ ⇌ 3-Oxo-OPC8-CoA + H+ + NADH | cytoplasm | - | LC40_RS05760 | -